A KEGG organism pathway
Organism: Chryseobacterium sp. POL2 (Prokaryotes > Bacteria > Bacteroidota > Chryseobacterium)
Derived from the reference map by orthology, which does not show that the pathway is active here.
Only part of this genome's gene assignments is listed here.

Reactions
Isochorismate => 2-Succinyl-5-enolpyruvyl-6-hydroxy-3-cyclohexene-1-carboxylate. Isochorismate + 2-Oxoglutarate <=> 2-Succinyl-5-enolpyruvyl-6-hydroxy-3-cyclohexene-1-carboxylate + CO2 (R08165, EC 2.2.1.9). Catalysed by 2-succinyl-5-enolpyruvyl-6-hydroxy-3-cyclohexene-1-carboxylate synthase: menD (G6R40_10400).
2-Methoxy-6-all-trans-polyprenyl-1,4-benzoquinol => 5-Methoxy-2-methyl-3-(all-trans-polyprenyl)benzene-1,4-diol. S-Adenosyl-L-methionine + 2-Methoxy-6-all-trans-polyprenyl-1,4-benzoquinol <=> S-Adenosyl-L-homocysteine + 5-Methoxy-2-methyl-3-(all-trans-polyprenyl)benzene-1,4-diol (R09737, EC 2.1.1.201). Catalysed by demethylmenaquinone methyltransferase / 2-methoxy-6-polyprenyl-1,4-benzoquinol methylase: ubiE (G6R40_04335).
1,4-Dihydroxy-2-naphthoate + all-trans-Polyprenyl diphosphate => Demethylmenaquinol. all-trans-Polyprenyl diphosphate + 1,4-Dihydroxy-2-naphthoate <=> Demethylmenaquinol + Diphosphate + CO2 (R10757, EC 2.5.1.74). Catalysed by 1,4-dihydroxy-2-naphthoate polyprenyltransferase: menA (G6R40_04255).
Demethylmenaquinol => Menaquinol. Demethylmenaquinol + S-Adenosyl-L-methionine <=> Menaquinol + S-Adenosyl-L-homocysteine (R09736, EC 2.1.1.163). Catalysed by demethylmenaquinone methyltransferase / 2-methoxy-6-polyprenyl-1,4-benzoquinol methylase: ubiE.
2-Polyprenyl-6-methoxy-1,4-benzoquinone + S-Adenosyl-L-methionine <=> 2-Polyprenyl-3-methyl-6-methoxy-1,4-benzoquinone + S-Adenosyl-L-homocysteine (R08774). Catalysed by demethylmenaquinone methyltransferase / 2-methoxy-6-polyprenyl-1,4-benzoquinol methylase: ubiE.

The pathway described above: Ubiquinone and other terpenoid-quinone biosynthesis - Chryseobacterium sp. POL2
KEGG pathway chrp00130
Class: Metabolism > Metabolism of cofactors and vitamins
